Biosynthesis of amino acids - Ehrlichia muris
KEGG pathway emr01230
Organism: Ehrlichia muris (Prokaryotes > Bacteria > Alphaproteobacteria > Ehrlichia)
Derived from the reference map by orthology, which does not show that the pathway is active here.
Class: Pathway map

This map presents a modular architecture of the biosynthesis pathways of twenty amino acids, which may be viewed as consisting of the core part and its extensions. The core part is the KEGG module for conversion of three-carbon compounds from glyceraldehyde-3P to pyruvate, together with the pathways around serine and glycine. This KEGG module is the most conserved one in the KEGG MODULE database and is found in almost all the completely sequenced genomes. The extensions are the pathways containing the reaction modules RM001, RM033, RM032, and RM002 for biosynthesis of branched-chain amino acids (left) and basic amino acids (bottom), and the pathways for biosynthesis of histidine and aromatic amino acids (top right). It is interesting to note that the so-called essential amino acids that cannot be synthesized in human and other organisms generally appear in these extensions. Furthermore, the bottom extension of basic amino acids appears to be most divergent containing multiple pathways for lysine biosynthesis and multiple gene sets for arginine biosynthesis.

Lysine biosynthesis, succinyl-DAP pathway, aspartate => lysine (module M00016, complete in this genome):
(1) L-Aspartate => 4-Phospho-L-aspartate. ATP + L-Aspartate <=> ADP + 4-Phospho-L-aspartate (R00480, EC 2.7.2.4). Catalysed by aspartate kinase: EMUR_04105.
(2) 4-Phospho-L-aspartate => L-Aspartate 4-semialdehyde. L-Aspartate 4-semialdehyde + Orthophosphate + NADP+ <=> 4-Phospho-L-aspartate + NADPH + H+ (R02291, EC 1.2.1.11). Catalysed by aspartate-semialdehyde dehydrogenase: EMUR_04775.
(3) L-Aspartate 4-semialdehyde => (2S,4S)-4-Hydroxy-2,3,4,5-tetrahydrodipicolinate. L-Aspartate 4-semialdehyde + Pyruvate <=> (2S,4S)-4-Hydroxy-2,3,4,5-tetrahydrodipicolinate + H2O (R10147, EC 4.3.3.7). Catalysed by 4-hydroxy-tetrahydrodipicolinate synthase: EMUR_01315.
(4) (2S,4S)-4-Hydroxy-2,3,4,5-tetrahydrodipicolinate => 2,3,4,5-Tetrahydrodipicolinate. 2,3,4,5-Tetrahydrodipicolinate + NAD+ + H2O <=> (2S,4S)-4-Hydroxy-2,3,4,5-tetrahydrodipicolinate + NADH + H+ (R04198, EC 1.17.1.8). Catalysed by 4-hydroxy-tetrahydrodipicolinate reductase: EMUR_03055. Alternatively: 2,3,4,5-Tetrahydrodipicolinate + NADP+ + H2O <=> (2S,4S)-4-Hydroxy-2,3,4,5-tetrahydrodipicolinate + NADPH + H+ (R04199, EC 1.17.1.8). Catalysed by 4-hydroxy-tetrahydrodipicolinate reductase: EMUR_03055.
(5) 2,3,4,5-Tetrahydrodipicolinate => N-Succinyl-2-L-amino-6-oxoheptanedioate. Succinyl-CoA + 2,3,4,5-Tetrahydrodipicolinate + H2O <=> CoA + N-Succinyl-2-L-amino-6-oxoheptanedioate (R04365, EC 2.3.1.117). Catalysed by 2,3,4,5-tetrahydropyridine-2,6-dicarboxylate N-succinyltransferase: EMUR_00110.
(6) N-Succinyl-2-L-amino-6-oxoheptanedioate => N-Succinyl-LL-2,6-diaminoheptanedioate. N-Succinyl-LL-2,6-diaminoheptanedioate + 2-Oxoglutarate <=> N-Succinyl-2-L-amino-6-oxoheptanedioate + L-Glutamate (R04475, EC 2.6.1.17). Catalysed by acetylornithine/N-succinyldiaminopimelate aminotransferase: argD (EMUR_01070).
(7) N-Succinyl-LL-2,6-diaminoheptanedioate => LL-2,6-Diaminoheptanedioate. N-Succinyl-LL-2,6-diaminoheptanedioate + H2O <=> Succinate + LL-2,6-Diaminoheptanedioate (R02734, EC 3.5.1.18). Catalysed by succinyl-diaminopimelate desuccinylase: EMUR_00400.
(8) LL-2,6-Diaminoheptanedioate <=> meso-2,6-Diaminoheptanedioate (R02735, EC 5.1.1.7). Catalysed by diaminopimelate epimerase: EMUR_00085.
(9) meso-2,6-Diaminoheptanedioate => L-Lysine. meso-2,6-Diaminoheptanedioate <=> L-Lysine + CO2 (R00451, EC 4.1.1.20). Catalysed by diaminopimelate decarboxylase: EMUR_02845.

Ornithine biosynthesis, glutamate => ornithine (module M00028, complete in this genome):
(1) L-Glutamate => N-Acetyl-L-glutamate. Acetyl-CoA + L-Glutamate <=> CoA + N-Acetyl-L-glutamate (R00259, EC 2.3.1.1). Catalysed by glutamate N-acetyltransferase / amino-acid N-acetyltransferase: EMUR_01955, EMUR_02005.
(2) N-Acetyl-L-glutamate => N-Acetyl-L-glutamate 5-phosphate. ATP + N-Acetyl-L-glutamate <=> ADP + N-Acetyl-L-glutamate 5-phosphate (R02649, EC 2.7.2.8). Catalysed by acetylglutamate kinase: EMUR_02350.
(3) N-Acetyl-L-glutamate 5-phosphate => N-Acetyl-L-glutamate 5-semialdehyde. N-Acetyl-L-glutamate 5-semialdehyde + Orthophosphate + NADP+ <=> N-Acetyl-L-glutamate 5-phosphate + NADPH + H+ (R03443, EC 1.2.1.38). Catalysed by N-acetyl-gamma-glutamyl-phosphate reductase: EMUR_04165.
(4) N-Acetyl-L-glutamate 5-semialdehyde => N-Acetylornithine. N-Acetylornithine + 2-Oxoglutarate <=> N-Acetyl-L-glutamate 5-semialdehyde + L-Glutamate (R02283, EC 2.6.1.11). Catalysed by acetylornithine/N-succinyldiaminopimelate aminotransferase: argD.
(5) N-Acetylornithine => L-Ornithine. N-Acetylornithine + L-Glutamate <=> L-Ornithine + N-Acetyl-L-glutamate (R02282, EC 2.3.1.35). Catalysed by glutamate N-acetyltransferase / amino-acid N-acetyltransferase: EMUR_01955, EMUR_02005.

Pentose phosphate pathway, non-oxidative phase, fructose-6P => ribose-5P (module M00007, complete in this genome):
(1) D-Fructose 6-phosphate + D-Glyceraldehyde 3-phosphate <=> D-Erythrose 4-phosphate + D-Xylulose 5-phosphate (R01067, EC 2.2.1.1). Catalysed by transketolase: EMUR_02950.
(2) D-Erythrose 4-phosphate + D-Fructose 6-phosphate <=> Sedoheptulose 7-phosphate + D-Glyceraldehyde 3-phosphate. Sedoheptulose 7-phosphate + D-Glyceraldehyde 3-phosphate <=> D-Erythrose 4-phosphate + D-Fructose 6-phosphate (R08575, EC 2.2.1.2). Catalysed by transaldolase: EMUR_02410.
(3) Sedoheptulose 7-phosphate + D-Glyceraldehyde 3-phosphate <=> D-Ribose 5-phosphate + D-Xylulose 5-phosphate (R01641, EC 2.2.1.1). Catalysed by transketolase: EMUR_02950.
(4) D-Xylulose 5-phosphate <=> D-Ribulose 5-phosphate. D-Ribulose 5-phosphate <=> D-Xylulose 5-phosphate (R01529, EC 5.1.3.1). Catalysed by ribulose-phosphate 3-epimerase: EMUR_00200.
(5) D-Ribulose 5-phosphate <=> D-Ribose 5-phosphate. D-Ribose 5-phosphate <=> D-Ribulose 5-phosphate (R01056, EC 5.3.1.6). Catalysed by ribose 5-phosphate isomerase B: EMUR_02170.

Citrate cycle, first carbon oxidation, oxaloacetate => 2-oxoglutarate (module M00010, complete in this genome):
(1) Oxaloacetate + Acetyl-CoA => Citrate. Citrate + CoA <=> Acetyl-CoA + H2O + Oxaloacetate (R00351, EC 2.3.3.1). Catalysed by citrate synthase: gltA (EMUR_00290).
(2) Citrate => Isocitrate. Citrate <=> cis-Aconitate + H2O (R01325, EC 4.2.1.3). Catalysed by aconitate hydratase: acnA (EMUR_04210). Then: Isocitrate <=> cis-Aconitate + H2O (R01900, EC 4.2.1.3). Catalysed by aconitate hydratase: acnA. Alternatively: Citrate <=> Isocitrate (R01324, EC 4.2.1.3). Catalysed by aconitate hydratase: acnA.
(3) Isocitrate => 2-Oxoglutarate. Isocitrate + NADP+ <=> Oxalosuccinate + NADPH + H+ (R01899, EC 1.1.1.42). Catalysed by isocitrate dehydrogenase: EMUR_04520. Then: Oxalosuccinate <=> 2-Oxoglutarate + CO2 (R00268, EC 1.1.1.42). Catalysed by isocitrate dehydrogenase: EMUR_04520. Alternatively: Isocitrate + NADP+ <=> 2-Oxoglutarate + CO2 + NADPH + H+ (R00267, EC 1.1.1.42). Catalysed by isocitrate dehydrogenase: EMUR_04520.

Arginine biosynthesis, ornithine => arginine (module M00844, complete in this genome):
(1) Carbamoyl phosphate + L-Ornithine => L-Citrulline. Carbamoyl phosphate + L-Ornithine <=> Orthophosphate + L-Citrulline (R01398, EC 2.1.3.3). Catalysed by ornithine carbamoyltransferase: EMUR_00185.
(2) L-Citrulline + L-Aspartate => N-(L-Arginino)succinate. ATP + L-Citrulline + L-Aspartate <=> AMP + Diphosphate + N-(L-Arginino)succinate (R01954, EC 6.3.4.5). Catalysed by argininosuccinate synthase: EMUR_01940.
(3) N-(L-Arginino)succinate => L-Arginine + Fumarate. N-(L-Arginino)succinate <=> Fumarate + L-Arginine (R01086, EC 4.3.2.1). Catalysed by argininosuccinate lyase: EMUR_00885.

Glycolysis, core module involving three-carbon compounds (module M00002, partly present):
(1) Glycerone phosphate <=> D-Glyceraldehyde 3-phosphate. D-Glyceraldehyde 3-phosphate <=> Glycerone phosphate (R01015, EC 5.3.1.1). Catalysed by triosephosphate isomerase (TIM): EMUR_02135.
(2) D-Glyceraldehyde 3-phosphate <=> 3-Phospho-D-glyceroyl phosphate. D-Glyceraldehyde 3-phosphate + Orthophosphate + NAD+ <=> 3-Phospho-D-glyceroyl phosphate + NADH + H+ (R01061, EC 1.2.1.12). Catalysed by glyceraldehyde 3-phosphate dehydrogenase (phosphorylating): gapA (EMUR_04750).
(3) 3-Phospho-D-glyceroyl phosphate <=> 3-Phospho-D-glycerate. ATP + 3-Phospho-D-glycerate <=> ADP + 3-Phospho-D-glyceroyl phosphate (R01512, EC 2.7.2.3). Catalysed by phosphoglycerate kinase: EMUR_00095.
(4) 3-Phospho-D-glycerate <=> 2-Phospho-D-glycerate. 2-Phospho-D-glycerate <=> 3-Phospho-D-glycerate (R01518, EC 5.4.2.12). Catalysed by 2,3-bisphosphoglycerate-independent phosphoglycerate mutase: EMUR_02745.
(5) 2-Phospho-D-glycerate <=> Phosphoenolpyruvate. 2-Phospho-D-glycerate <=> Phosphoenolpyruvate + H2O (R00658, EC 4.2.1.11). Catalysed by enolase 1/2/3: eno (EMUR_02570).
(6) Phosphoenolpyruvate => Pyruvate. Reaction R00200. No gene is listed for this step.

Further reactions:
Shikimate 3-phosphate => 5-O-(1-Carboxyvinyl)-3-phosphoshikimate. Phosphoenolpyruvate + Shikimate 3-phosphate <=> Orthophosphate + 5-O-(1-Carboxyvinyl)-3-phosphoshikimate (R03460, EC 2.5.1.19). Catalysed by 3-phosphoshikimate 1-carboxyvinyltransferase: EMUR_00925.
L-Methionine => S-Adenosyl-L-methionine. Orthophosphate + Diphosphate + S-Adenosyl-L-methionine <=> ATP + L-Methionine + H2O (R00177, EC 2.5.1.6). Catalysed by S-adenosylmethionine synthetase: EMUR_04780.
D-Fructose 1,6-bisphosphate <=> D-Glyceraldehyde 3-phosphate. D-Fructose 1,6-bisphosphate <=> Glycerone phosphate + D-Glyceraldehyde 3-phosphate (R01068, EC 4.1.2.13). Catalysed by fructose-bisphosphate aldolase, class I: EMUR_00260.
(S)-1-Pyrroline-5-carboxylate => L-Proline. L-Proline + NADP+ <=> (S)-1-Pyrroline-5-carboxylate + NADPH + H+ (R01251, EC 1.5.1.2). Catalysed by pyrroline-5-carboxylate reductase: EMUR_04760.
Phenylpyruvate => L-Phenylalanine. L-Phenylalanine + 2-Oxoglutarate <=> Phenylpyruvate + L-Glutamate (R00694, EC 2.6.1.1). Catalysed by aspartate aminotransferase: EMUR_01720.
3-(4-Hydroxyphenyl)pyruvate => L-Tyrosine. L-Tyrosine + 2-Oxoglutarate <=> 3-(4-Hydroxyphenyl)pyruvate + L-Glutamate (R00734, EC 2.6.1.1). Catalysed by aspartate aminotransferase: EMUR_01720.
D-Ribose 5-phosphate => 5-Phospho-alpha-D-ribose 1-diphosphate. ATP + D-Ribose 5-phosphate <=> AMP + 5-Phospho-alpha-D-ribose 1-diphosphate (R01049, EC 2.7.6.1). Catalysed by ribose-phosphate pyrophosphokinase: EMUR_04200.
L-Aspartate <=> Oxaloacetate. L-Aspartate + 2-Oxoglutarate <=> Oxaloacetate + L-Glutamate (R00355, EC 2.6.1.1). Catalysed by aspartate aminotransferase: EMUR_01720.
L-Glutamate => L-Glutamine. ATP + L-Glutamate + Ammonia <=> ADP + Orthophosphate + L-Glutamine (R00253, EC 6.3.1.2). Catalysed by glutamine synthetase: glnA (EMUR_00225), EMUR_00695.
Glycine <=> L-Serine. 5,10-Methylenetetrahydrofolate + Glycine + H2O <=> Tetrahydrofolate + L-Serine (R00945, EC 2.1.2.1). Catalysed by glycine hydroxymethyltransferase: EMUR_03630.
(S)-1-Pyrroline-5-carboxylate => L-Proline. L-Proline + NAD+ <=> (S)-1-Pyrroline-5-carboxylate + NADH + H+ (R01248, EC 1.5.1.2). Catalysed by pyrroline-5-carboxylate reductase: EMUR_04760.

Modules complete in this genome:
Ornithine biosynthesis, glutamate => ornithine (M00028)
Citrate cycle, first carbon oxidation, oxaloacetate => 2-oxoglutarate (M00010)
PRPP biosynthesis, ribose-5P => PRPP (M00005)
Pentose phosphate pathway, non-oxidative phase, fructose-6P => ribose-5P (M00007)
Lysine biosynthesis, succinyl-DAP pathway, aspartate => lysine (M00016)
Arginine biosynthesis, ornithine => arginine (M00844)
